One subsystem of bin3_SPAdes_re-assembly_contigs.fa_assembly.RAST.mdl (vicru93/Community-scale-metabolic-modelling-in-AD), a genome-scale metabolic model of an organism or community that the file does not name: 3 reactions and 6 genes.
The model file names no subsystems; reactions are grouped by the subsystem or pathway that their identifiers have in BiGG, VMH, KEGG or MetaCyc, so a group may be only a fragment of its pathway.

1. UDPglucose 4-epimerase, EC 5.1.3.2
   UDP-glucose <-> UDP-galactose  (cytosol)
   Genes: bin3_SPAdes_re-assembly_contigs.fa_assembly.RAST.CDS.780 and bin3_SPAdes_re-assembly_contigs.fa_assembly.RAST.CDS.1175 and bin3_SPAdes_re-assembly_contigs.fa_assembly.RAST.CDS.1175_mRNA and bin3_SPAdes_re-assembly_contigs.fa_assembly.RAST.CDS.780_mRNA

2. UDPglucose:alpha-D-galactose-1-phosphate uridylyltransferase, EC 2.7.7.12
   UDP-glucose + D-Galactose 1-phosphate <-> UDP-galactose + Glucose-1-phosphate  (cytosol)
   Genes: bin3_SPAdes_re-assembly_contigs.fa_assembly.RAST.CDS.2088 and bin3_SPAdes_re-assembly_contigs.fa_assembly.RAST.CDS.2088_mRNA

3. UTP:alpha-D-galactose-1-phosphate uridylyltransferase, EC 2.7.7.10
   UTP + D-Galactose 1-phosphate -> PPi + UDP-galactose  (cytosol)
   Genes: bin3_SPAdes_re-assembly_contigs.fa_assembly.RAST.CDS.2088 and bin3_SPAdes_re-assembly_contigs.fa_assembly.RAST.CDS.2088_mRNA

Genes: bin3_SPAdes_re-assembly_contigs.fa_assembly.RAST.CDS.780, bin3_SPAdes_re-assembly_contigs.fa_assembly.RAST.CDS.1175, bin3_SPAdes_re-assembly_contigs.fa_assembly.RAST.CDS.1175_mRNA, bin3_SPAdes_re-assembly_contigs.fa_assembly.RAST.CDS.780_mRNA, bin3_SPAdes_re-assembly_contigs.fa_assembly.RAST.CDS.2088, bin3_SPAdes_re-assembly_contigs.fa_assembly.RAST.CDS.2088_mRNA

Subsystem: Galactose metabolism